Cardiolipin Biosynthesis CL(18:2(9Z,12Z)/18:2(9Z,12Z)/18:4(6Z,9Z,12Z,15Z)/14:0) (SMP0217691)

Organism: Homo sapiens
Category: Metabolic

Summary
Cardiolipin (CL) is an important component of the inner mitochondrial membrane where it constitutes about 20% of the total lipid composition. It is essential for the optimal function of numerous enzymes that are involved in mitochondrial energy metabolism (Wikipedia). Cardiolipin biosynthesis occurs mainly in the mitochondria, but there also exists an alternative synthesis route for CDP-diacylglycerol that takes place in the endoplasmic reticulum. This second route may supplement this pathway. All membrane-localized enzymes are coloured dark green in the image. First, dihydroxyacetone phosphate (or glycerone phosphate) from glycolysis is used by the cytosolic enzyme glycerol-3-phosphate dehydrogenase [NAD(+)] to synthesize sn-glycerol 3-phosphate. Second, the mitochondrial outer membrane enzyme glycerol-3-phosphate acyltransferase esterifies an acyl-group to the sn-1 position of sn-glycerol 3-phosphate to form 1-acyl-sn-glycerol 3-phosphate (lysophosphatidic acid or LPA). Third, the enzyme 1-acyl-sn-glycerol-3-phosphate acyltransferase converts LPA into phosphatidic acid (PA or 1,2-diacyl-sn-glycerol 3-phosphate) by esterifying an acyl-group to the sn-2 position of the glycerol backbone. PA is then transferred to the inner mitochondrial membrane to continue cardiolipin synthesis. Fourth, magnesium-dependent phosphatidate cytidylyltransferase catalyzes the conversion of PA into CDP-diacylglycerol. Fifth, CDP-diacylglycerol--glycerol-3-phosphate 3-phosphatidyltransferase synthesizes phosphatidylglycerophosphate (PGP). Sixth, phosphatidylglycerophosphatase and protein-tyrosine phosphatase dephosphorylates PGP to form phosphatidylglycerol (PG). Last, cardiolipin synthase catalyzes the synthesis of cardiolipin by transferring a phosphatidyl group from a second CDP-diacylglycerol to PG. It requires a divalent metal cation cofactor.

References
PMID 16678169, PMID 21173190, PMID 22409430, PMID 18238778, PMID 16460752, PMID 24549054, PMID 7772607, PMID 14702039, PMID 17974005